Fatty acid biosynthesis in Bacteroides gallinarum (metagenomic species pangenome msp_0520c)
Subsystem of Gut microbiome atlas model msp_0520c, a genome-scale metabolic model of Bacteroides gallinarum (metagenomic species pangenome msp_0520c). It holds 45 reactions.
The model file names no subsystems; reactions are grouped by the subsystem or pathway that their identifiers have in BiGG, VMH, KEGG or MetaCyc, so a group may be only a fragment of its pathway.

- ATP + Acetyl-CoA + H2CO3 <-> ADP + Phosphate + H+ + Malonyl-CoA in the cytosol. Acetyl-CoA:carbon-dioxide ligase (ADP-forming) (EC 6.4.1.2), no gene assigned.
- Malonyl-CoA + ACP <-> CoA + Malonyl-acyl-carrierprotein- in the cytosol. malonyl-ACP:[acyl-carrier-protein] transferase (EC 2.3.1.0, 2.3.1.39, 2.3.1.85, 2.3.1.86), no gene assigned.
- H+ + Octanoyl-ACP + Malonyl-acyl-carrierprotein- -> CO2 + 3-oxodecanoyl-acp + ACP in the cytosol. Octanoyl-[acyl-carrier protein]:malonyl-[acyl-carrier-protein] (EC 2.3.1.41, 2.3.1.85, 2.3.1.86, 2.3.1.179, 2.3.1.180), no gene assigned.
- NADPH + H+ + 3-oxodecanoyl-acp -> NADP + (R)-3-Hydroxydecanoyl-[acyl-carrier protein] in the cytosol. (3R)-3-Hydroxydecanoyl-[acyl-carrier-protein]:NADP+ oxidoreductase (EC 1.1.1.100, 2.3.1.85, 2.3.1.86), no gene assigned.
- (R)-3-Hydroxydecanoyl-[acyl-carrier protein] <-> H2O + (2E)-Decenoyl-[acp] in the cytosol. (3R)-3-Hydroxybutanoyl-[acyl-carrier-protein] hydro-lyase (EC 2.3.1.85, 2.3.1.86, 4.2.1.58, 4.2.1.60, 4.2.1.61), no gene assigned.
- NADH + H+ + (2E)-Decenoyl-[acp] -> NAD + Decanoyl-ACP in the cytosol. Decanoyl-[acyl-carrier protein]:malonyl-CoA (EC 1.3.1.9, 2.3.1.86), no gene assigned.
- H+ + Decanoyl-ACP + Malonyl-acyl-carrierprotein- -> CO2 + 3-oxododecanoyl-acp + ACP in the cytosol. Decanoyl-[acyl-carrier protein]:malonyl-[acyl-carrier-protein] (EC 2.3.1.41, 2.3.1.85, 2.3.1.86, 2.3.1.179, 2.3.1.180), no gene assigned.
- NADPH + H+ + 3-oxododecanoyl-acp -> NADP + D-3-Hydroxydodecanoyl-[acp] in the cytosol. (3R)-3-Hydroxydodecanoyl-[acyl-carrier-protein]:NADP+ oxidoreductase (EC 1.1.1.100, 2.3.1.85, 2.3.1.86), no gene assigned.
- D-3-Hydroxydodecanoyl-[acp] <-> H2O + (2E)-Dodecenoyl-[acp] in the cytosol. (3R)-3-Hydroxybutanoyl-[acyl-carrier-protein] hydro-lyase (EC 2.3.1.85, 2.3.1.86, 4.2.1.58, 4.2.1.60, 4.2.1.61), no gene assigned.
- NADH + H+ + (2E)-Dodecenoyl-[acp] -> NAD + Dodecanoyl-ACP in the cytosol. Dodecanoyl-[acyl-carrier protein]:malonyl-CoA (EC 1.3.1.9, 2.3.1.86), no gene assigned.
- H+ + Dodecanoyl-ACP + Malonyl-acyl-carrierprotein- -> CO2 + 3-oxotetradecanoyl-acp + ACP in the cytosol. dodecanoyl-[acyl-carrier-protein]:malonyl-[acyl-carrier-protein] (EC 2.3.1.41, 2.3.1.85, 2.3.1.86, 2.3.1.179, 2.3.1.180), no gene assigned.
- NADPH + H+ + 3-oxotetradecanoyl-acp -> NADP + HMA in the cytosol. (3R)-3-Hydroxytetradecanoyl-[acyl-carrier-protein]:NADP+ (EC 1.1.1.100, 2.3.1.85, 2.3.1.86), no gene assigned.
- HMA <-> H2O + (2E)-Tetradecenoyl-[acp] in the cytosol. (3R)-3-Hydroxypalmitoyl-[acyl-carrier-protein] hydro-lyase (EC 2.3.1.85, 2.3.1.86, 4.2.1.61), no gene assigned.
- NADH + H+ + (2E)-Tetradecenoyl-[acp] -> NAD + Myristoyl-ACP in the cytosol. Tetradecanoyl-[acyl-carrier protein]:malonyl-CoA (EC 1.3.1.9, 2.3.1.86), no gene assigned.
- H+ + Myristoyl-ACP + Malonyl-acyl-carrierprotein- -> CO2 + 3-oxohexadecanoyl-acp + ACP in the cytosol. Tetradecanoyl-[acyl-carrier protein]:malonyl-[acyl-carrier-protein] (EC 2.3.1.41, 2.3.1.85, 2.3.1.86, 2.3.1.179, 2.3.1.180), no gene assigned.
- NADPH + H+ + 3-oxohexadecanoyl-acp -> NADP + R-3-hydroxypalmitoyl-acyl-carrierprotein- in the cytosol. (3R)-3-Hydroxypalmitoyl-[acyl-carrier-protein]:NADP+ oxidoreductase (EC 1.1.1.100, 2.3.1.85, 2.3.1.86), no gene assigned.
- R-3-hydroxypalmitoyl-acyl-carrierprotein- <-> H2O + (2E)-Hexadecenoyl-[acp] in the cytosol. (3R)-3-Hydroxypalmitoyl-[acyl-carrier-protein] hydro-lyase (EC 2.3.1.85, 2.3.1.86, 4.2.1.61), no gene assigned.
- NADH + H+ + (2E)-Hexadecenoyl-[acp] -> NAD + hexadecanoyl-acp in the cytosol. Hexadecanoyl-[acyl-carrier protein]:malonyl-CoA (EC 1.3.1.9, 2.3.1.86), no gene assigned.
- NADPH + H+ + (2E)-Hexadecenoyl-[acp] -> NADP + hexadecanoyl-acp in the cytosol. Hexadecanoyl-[acyl-carrier protein:malonyl-CoA (EC 1.3.1.10, 2.3.1.85), no gene assigned.
- NADPH + H+ + (2E)-Tetradecenoyl-[acp] -> NADP + Myristoyl-ACP in the cytosol. Tetradecanoyl-[acyl-carrier protein]:malonyl-CoA (EC 1.3.1.10, 2.3.1.85), no gene assigned.
- H2O + Dodecanoyl-ACP -> H+ + ddca + ACP in the cytosol. Dodecanoyl-[acyl-carrier-protein] hydrolase (EC 3.1.2.21, 3.1.2.14), no gene assigned.
- NADPH + H+ + (2E)-Dodecenoyl-[acp] -> NADP + Dodecanoyl-ACP in the cytosol. Dodecanoyl-[acyl-carrier protein]: malonyl-CoA (EC 1.3.1.10, 2.3.1.85), no gene assigned.
- H2O + Decanoyl-ACP -> H+ + Decanoate + ACP in the cytosol. fatty-acyl-ACP hydrolase (EC 3.1.2.14, 3.1.2.-), no gene assigned.
- NADPH + H+ + (2E)-Decenoyl-[acp] -> NADP + Decanoyl-ACP in the cytosol. Decanoyl-[acyl-carrier protein]:malonyl-CoA (EC 1.3.1.10, 2.3.1.85), no gene assigned.
- H+ + Butyryl-ACP + Malonyl-acyl-carrierprotein- -> CO2 + 3-Oxohexanoyl-[acp] + ACP in the cytosol. butyryl-[acyl-carrier protein]:malonyl-[acyl-carrier-protein] (EC 2.3.1.41, 2.3.1.85, 2.3.1.86, 2.3.1.179, 2.3.1.180), no gene assigned.
- NADPH + H+ + 3-Oxohexanoyl-[acp] -> NADP + D-3-Hydroxyhexanoyl-[acp] in the cytosol. (3R)-3-Hydroxyhexanoyl-[acyl-carrier-protein]:NADP+ oxidoreductase (EC 1.1.1.100, 2.3.1.85, 2.3.1.86), no gene assigned.
- D-3-Hydroxyhexanoyl-[acp] <-> H2O + (2E)-Hexenoyl-[acp] in the cytosol. (3R)-3-Hydroxybutanoyl-[acyl-carrier-protein] hydro-lyase (EC 2.3.1.85, 2.3.1.86, 4.2.1.58), no gene assigned.
- NADH + H+ + (2E)-Hexenoyl-[acp] -> NAD + Hexanoyl-ACP in the cytosol. Hexanoyl-[acyl-carrier protein]:malonyl-CoA (EC 1.3.1.9, 2.3.1.86), no gene assigned.
- H+ + Hexanoyl-ACP + Malonyl-acyl-carrierprotein- -> CO2 + 3-oxooctanoyl-acp + ACP in the cytosol. hexanoyl-[acyl-carrier protein]:malonyl-[acyl-carrier-protein] (EC 2.3.1.41, 2.3.1.85, 2.3.1.86, 2.3.1.179, 2.3.1.180), no gene assigned.
- NADPH + H+ + 3-oxooctanoyl-acp -> NADP + (R)-3-Hydroxyoctanoyl-[acyl-carrier protein] in the cytosol. (3R)-3-Hydroxyoctanoyl-[acyl-carrier-protein]:NADP+ oxidoreductase (EC 1.1.1.100, 2.3.1.85, 2.3.1.86), no gene assigned.
- (R)-3-Hydroxyoctanoyl-[acyl-carrier protein] <-> H2O + (2E)-Octenoyl-[acp] in the cytosol. (3R)-3-Hydroxybutanoyl-[acyl-carrier-protein] hydro-lyase (EC 2.3.1.85, 2.3.1.86, 4.2.1.58, 4.2.1.59, 4.2.1.61), no gene assigned.
- NADH + H+ + (2E)-Octenoyl-[acp] -> NAD + Octanoyl-ACP in the cytosol. Octanoyl-[acyl-carrier protein]:malonyl-CoA (EC 1.3.1.9, 2.3.1.86), no gene assigned.
- H2O + Octanoyl-ACP -> H+ + octanoate + ACP in the cytosol. fatty-acyl-ACP hydrolase (EC 3.1.2.14, 3.1.2.-), no gene assigned.
- NADPH + H+ + (2E)-Octenoyl-[acp] -> NADP + Octanoyl-ACP in the cytosol. Octanoyl-[acyl-carrier protein]:malonyl-CoA (EC 1.3.1.10, 2.3.1.85), no gene assigned.
- NADPH + H+ + (2E)-Hexenoyl-[acp] -> NADP + Hexanoyl-ACP in the cytosol. Hexanoyl-[acyl-carrier protein]:oxoacyl- and enoyl-reducing and (EC 1.3.1.10, 2.3.1.85), no gene assigned.
- H+ + Malonyl-acyl-carrierprotein- + Acetyl-ACP -> CO2 + Acetoacetyl-ACP + ACP in the cytosol. Acyl-[acyl-carrier-protein]:malonyl-[acyl-carrier-protein] (EC 2.3.1.41, 2.3.1.85, 2.3.1.86, 2.3.1.179, 2.3.1.180), no gene assigned.
- NADP + (R)-3-Hydroxybutanoyl-[acyl-carrier protein] <-> NADPH + H+ + Acetoacetyl-ACP in the cytosol. (3R)-3-Hydroxybutanoyl-[acyl-carrier protein]:NADP+ oxidoreductase (EC 1.1.1.100, 2.3.1.85, 2.3.1.86), no gene assigned.
- ATP + CoA + H+ + Palmitate -> PPi + AMP + Palmitoyl-CoA in the cytosol. Palmitate:CoA ligase (AMP-forming) (EC 6.2.1.3), no gene assigned.
- (R)-3-Hydroxybutanoyl-[acyl-carrier protein] <-> H2O + But-2-enoyl-[acyl-carrier protein] in the cytosol. (3R)-3-Hydroxybutanoyl-[acyl-carrier-protein] hydro-lyase (EC 4.2.1.58), no gene assigned.
- NADH + H+ + But-2-enoyl-[acyl-carrier protein] -> NAD + Butyryl-ACP in the cytosol. Butyryl-[acyl-carrier protein]:malonyl-CoA (EC 1.3.1.9, 2.3.1.86), no gene assigned.
- NADPH + H+ + But-2-enoyl-[acyl-carrier protein] -> NADP + Butyryl-ACP in the cytosol. Butyryl-[acyl-carrier protein]:malonyl-CoA (EC 1.3.1.10), no gene assigned.
- H2O + Octadecenoyl-ACP -> H+ + Oleate + ACP in the cytosol. Oleoyl-[acyl-carrier-protein] hydrolase (EC 3.1.2.14), no gene assigned.
- NADPH + H+ + 3-Oxostearoyl-[acp] -> NADP + 3-Hydroxystearoyl-[acp] in the cytosol. 3oxoacyl-acp reductase (c18:0) (EC 1.1.1.100), no gene assigned.
- NADH + H+ + (2E)-Octadecenoyl-[acp] -> NAD + Stearoyl-[acyl-carrier protein] in the cytosol. rxn07579 (EC 1.3.1.-), no gene assigned.
- H2O + Octadecanoyl-ACP -> H+ + ocdca + ACP in the cytosol. fatty-acyl-ACP hydrolase (EC 3.1.2.14), no gene assigned.